De Novo Triacylglycerol Biosynthesis TG(15:0/20:3(8Z,11Z,14Z)/18:2(9Z,12Z)) (SMP0032684, PW033584)

Organism: Homo sapiens
Category: Metabolite Pathway / Metabolic

Description
A triglyceride (TG, triacylglycerol, TAG, or triacylglyceride) is an ester derived from glycerol and three fatty acids. Triglycerides are the main constituents of body fat in humans and other animals, as well as vegetable fat. They are also present in the blood to enable the bidirectional transference of adipose fat and blood glucose from the liver, and are a major component of human skin oils. (Wikipedia) De novo biosynthesis of triglycerides is also known as the phosphatidic acid pathway, and it is mainly associated with the liver and adipose tissue. All membrane-localized enzymes are coloured dark green in the image. First, dihydroxyacetone phosphate (or glycerone phosphate) from glycolysis is used by the cytosolic enzyme glycerol-3-phosphate dehydrogenase [NAD(+)] to synthesize sn-glycerol 3-phosphate. Second, the mitochondrial outer membrane enzyme glycerol-3-phosphate acyltransferase esterifies an acyl-group to the sn-1 position of sn-glycerol 3-phosphate to form 1-acyl-sn-glycerol 3-phosphate (lysophosphatidic acid or LPA). The next three steps are localized to the endoplasmic reticulum membrane. The enzyme 1-acyl-sn-glycerol-3-phosphate acyltransferase converts LPA into phosphatidic acid (1,2-diacyl-sn-glycerol 3-phosphate) by esterifying an acyl-group to the sn-2 position of the glycerol backbone. Next, magnesium-dependent phosphatidate phosphatase catalyzes the conversion of phosphatidic acid into diacylglycerol. Last, the enzyme diacylglycerol O-acyltransferase synthesizes triacylglycerol from diacylglycerol and a fatty acyl-CoA.

Reactions
1. NADH + Dihydroxyacetone phosphate + Hydrogen Ion => NAD + Glycerol 3-phosphate; catalysed by Glycerol-3-phosphate dehydrogenase [NAD(+)], cytoplasmic (GPD1)
2. Pentadecanoyl-CoA + Glycerol 3-phosphate => Coenzyme A + LPA(15:0/0:0); catalysed by Glycerol-3-phosphate acyltransferase 1, mitochondrial (GPAM)
3. Dihomo-gamma-Linolenoyl-CoA + LPA(15:0/0:0) => Coenzyme A + PA(15:0/20:3(8Z,11Z,14Z)); catalysed by 1-acyl-sn-glycerol-3-phosphate acyltransferase alpha (AGPAT1)
4. PA(15:0/20:3(8Z,11Z,14Z)) + Water => DG(15:0/20:3(8Z,11Z,14Z)/0:0) + Phosphate; catalysed by Phosphatidate phosphatase LPIN1 (LPIN1)
5. Linoleoyl-CoA + DG(15:0/20:3(8Z,11Z,14Z)/0:0) => Coenzyme A + TG(15:0/20:3(8Z,11Z,14Z)/18:2(9Z,12Z)); catalysed by Diacylglycerol O-acyltransferase 1 (DGAT1)

Linked pathways
Glycolysis via Dihydroxyacetone phosphate

Proteins
Glycerol-3-phosphate acyltransferase 1, mitochondrial (GPAM, Q9HCL2); Glycerol-3-phosphate dehydrogenase [NAD(+)], cytoplasmic (GPD1, P21695); 1-acyl-sn-glycerol-3-phosphate acyltransferase alpha (AGPAT1, Q99943); Diacylglycerol O-acyltransferase 1 (DGAT1, O75907); Phosphatidate phosphatase LPIN1 (LPIN1, Q14693)

Metabolites
Coenzyme A; DG(15:0/20:3(8Z,11Z,14Z)/0:0); Dihomo-gamma-Linolenoyl-CoA; Dihydroxyacetone phosphate; Glycerol 3-phosphate; Hydrogen Ion; LPA(15:0/0:0); Linoleoyl-CoA; NAD; NADH; PA(15:0/20:3(8Z,11Z,14Z)); Pentadecanoyl-CoA; Phosphate; TG(15:0/20:3(8Z,11Z,14Z)/18:2(9Z,12Z)); Water

References
PMID 18238778, PMID 21873652, PMID 16214399, PMID 8944226, PMID 24549054, PMID 7772607, PMID 14702039, PMID 17974005